# Lysine biosynthesis - Bacillus cereus FRI-35
KEGG pathway bcer00300
Organism: Bacillus cereus FRI-35 (Prokaryotes > Bacteria > Bacilli > Bacillus)
Genes are placed on KEGG's reference pathway by orthology. The organism may not use every step.
Class: Metabolism > Amino acid metabolism

## Lysine biosynthesis, acetyl-DAP pathway, aspartate => lysine (module M00525, complete in this genome)
1. L-Aspartate => 4-Phospho-L-aspartate. ATP + L-Aspartate <=> ADP + 4-Phospho-L-aspartate (R00480, EC 2.7.2.4). Catalysed by aspartate kinase: BCK_16250, BCK_25575.
2. 4-Phospho-L-aspartate => L-Aspartate 4-semialdehyde. L-Aspartate 4-semialdehyde + Orthophosphate + NADP+ <=> 4-Phospho-L-aspartate + NADPH + H+ (R02291, EC 1.2.1.11). Catalysed by aspartate-semialdehyde dehydrogenase: BCK_16245, BCK_22780.
3. L-Aspartate 4-semialdehyde => (2S,4S)-4-Hydroxy-2,3,4,5-tetrahydrodipicolinate. L-Aspartate 4-semialdehyde + Pyruvate <=> (2S,4S)-4-Hydroxy-2,3,4,5-tetrahydrodipicolinate + H2O (R10147, EC 4.3.3.7). Catalysed by 4-hydroxy-tetrahydrodipicolinate synthase: BCK_16255, BCK_20710, BCK_26503.
4. (2S,4S)-4-Hydroxy-2,3,4,5-tetrahydrodipicolinate => 2,3,4,5-Tetrahydrodipicolinate. 2,3,4,5-Tetrahydrodipicolinate + NAD+ + H2O <=> (2S,4S)-4-Hydroxy-2,3,4,5-tetrahydrodipicolinate + NADH + H+ (R04198, EC 1.17.1.8). Catalysed by 4-hydroxy-tetrahydrodipicolinate reductase: BCK_00715. Alternatively: 2,3,4,5-Tetrahydrodipicolinate + NADP+ + H2O <=> (2S,4S)-4-Hydroxy-2,3,4,5-tetrahydrodipicolinate + NADPH + H+ (R04199, EC 1.17.1.8). Catalysed by 4-hydroxy-tetrahydrodipicolinate reductase: BCK_00715.
5. 2,3,4,5-Tetrahydrodipicolinate => N-Acetyl-L-2-amino-6-oxopimelate. 2,3,4,5-Tetrahydrodipicolinate + Acetyl-CoA + H2O <=> N-Acetyl-L-2-amino-6-oxopimelate + CoA (R04364, EC 2.3.1.89). Catalysed by tetrahydrodipicolinate N-acetyltransferase: BCK_15315.
6. N-Acetyl-L-2-amino-6-oxopimelate => N6-Acetyl-LL-2,6-diaminoheptanedioate. N6-Acetyl-LL-2,6-diaminoheptanedioate + 2-Oxoglutarate <=> N-Acetyl-L-2-amino-6-oxopimelate + L-Glutamate (R04467, EC 2.6.1.-). Catalysed by aminotransferase: BCK_15170.
7. N6-Acetyl-LL-2,6-diaminoheptanedioate <=> LL-2,6-Diaminoheptanedioate. N6-Acetyl-LL-2,6-diaminoheptanedioate + H2O <=> Acetate + LL-2,6-Diaminoheptanedioate (R02733, EC 3.5.1.47). Catalysed by N-acetyldiaminopimelate deacetylase: BCK_15320.
8. LL-2,6-Diaminoheptanedioate <=> meso-2,6-Diaminoheptanedioate (R02735, EC 5.1.1.7). Catalysed by diaminopimelate epimerase: dapF (BCK_10580).
9. meso-2,6-Diaminoheptanedioate => L-Lysine. meso-2,6-Diaminoheptanedioate <=> L-Lysine + CO2 (R00451, EC 4.1.1.20). Catalysed by diaminopimelate decarboxylase: BCK_01280.

## Lysine biosynthesis, succinyl-DAP pathway, aspartate => lysine (module M00016, partly present)
1. L-Aspartate => 4-Phospho-L-aspartate. Reaction R00480 (BCK_16250, BCK_25575), as in step 1 of module M00525.
2. 4-Phospho-L-aspartate => L-Aspartate 4-semialdehyde. Reaction R02291 (BCK_16245, BCK_22780), as in step 2 of module M00525.
3. L-Aspartate 4-semialdehyde => (2S,4S)-4-Hydroxy-2,3,4,5-tetrahydrodipicolinate. Reaction R10147 (BCK_16255, BCK_20710, BCK_26503), as in step 3 of module M00525.
4. (2S,4S)-4-Hydroxy-2,3,4,5-tetrahydrodipicolinate => 2,3,4,5-Tetrahydrodipicolinate. Reaction R04198 (BCK_00715), as in step 4 of module M00525. Alternatively: Reaction R04199 (BCK_00715), as in step 4 of module M00525.
5. 2,3,4,5-Tetrahydrodipicolinate => N-Succinyl-2-L-amino-6-oxoheptanedioate. Reaction R04365. No gene is listed for this step.
6. N-Succinyl-2-L-amino-6-oxoheptanedioate <=> N-Succinyl-LL-2,6-diaminoheptanedioate. N-Succinyl-LL-2,6-diaminoheptanedioate + 2-Oxoglutarate <=> N-Succinyl-2-L-amino-6-oxoheptanedioate + L-Glutamate (R04475, EC 2.6.1.17). Catalysed by acetylornithine/N-succinyldiaminopimelate aminotransferase: argD (BCK_14550), BCK_19760.
7. N-Succinyl-LL-2,6-diaminoheptanedioate => LL-2,6-Diaminoheptanedioate. N-Succinyl-LL-2,6-diaminoheptanedioate + H2O <=> Succinate + LL-2,6-Diaminoheptanedioate (R02734, EC 3.5.1.18). Catalysed by succinyl-diaminopimelate desuccinylase: BCK_11660.
8. LL-2,6-Diaminoheptanedioate <=> meso-2,6-Diaminoheptanedioate. Reaction R02735 (dapF), as in step 8 of module M00525.
9. meso-2,6-Diaminoheptanedioate => L-Lysine. Reaction R00451 (BCK_01280), as in step 9 of module M00525.

## Further reactions
  2,3,4,5-Tetrahydrodipicolinate <=> LL-2,6-Diaminoheptanedioate. LL-2,6-Diaminoheptanedioate + 2-Oxoglutarate <=> 2,3,4,5-Tetrahydrodipicolinate + L-Glutamate + H2O (R07613, EC 2.6.1.83). Catalysed by LL-diaminopimelate aminotransferase: BCK_20385.
  meso-2,6-Diaminoheptanedioate => UDP-N-acetylmuramoyl-L-alanyl-gamma-D-glutamyl-meso-2,6-diaminopimelate. ATP + UDP-N-acetylmuramoyl-L-alanyl-D-glutamate + meso-2,6-Diaminoheptanedioate <=> ADP + Orthophosphate + UDP-N-acetylmuramoyl-L-alanyl-gamma-D-glutamyl-meso-2,6-diaminopimelate (R02788, EC 6.3.2.13). Catalysed by UDP-N-acetylmuramoyl-L-alanyl-D-glutamate--2,6-diaminopimelate ligase: murE (BCK_15660), BCK_21885.
  UDP-N-acetylmuramoyl-L-alanyl-gamma-D-glutamyl-meso-2,6-diaminopimelate => UDP-N-acetylmuramoyl-L-alanyl-D-glutamyl-6-carboxy-L-lysyl-D-alanyl-D-alanine. ATP + UDP-N-acetylmuramoyl-L-alanyl-gamma-D-glutamyl-meso-2,6-diaminopimelate + D-Alanyl-D-alanine <=> ADP + Orthophosphate + UDP-N-acetylmuramoyl-L-alanyl-D-glutamyl-6-carboxy-L-lysyl-D-alanyl-D-alanine (R04617, EC 6.3.2.10). Catalysed by UDP-N-acetylmuramoyl-tripeptide--D-alanyl-D-alanine ligase: BCK_06685, BCK_23750.
  L-Homoserine <=> L-Aspartate 4-semialdehyde. L-Homoserine + NAD+ <=> L-Aspartate 4-semialdehyde + NADH + H+ (R01773, EC 1.1.1.3). Catalysed by homoserine dehydrogenase: BCK_08335, BCK_21800, BCK_24700.
  L-Homoserine <=> L-Aspartate 4-semialdehyde. L-Homoserine + NADP+ <=> L-Aspartate 4-semialdehyde + NADPH + H+ (R01775, EC 1.1.1.3). Catalysed by homoserine dehydrogenase: BCK_08335, BCK_21800, BCK_24700.

## Modules complete in this genome
  Lysine biosynthesis, DAP aminotransferase pathway, aspartate => lysine (M00527)
  Lysine biosynthesis, acetyl-DAP pathway, aspartate => lysine (M00525)
